One subsystem of AGORA2 Enterococcus faecalis CH570, a genome-scale metabolic model of Enterococcus faecalis CH570, version 2.01: 18 reactions and 2 genes.

1. Hydrolysis of L-alanyl-L-aspartate, EC 3.4.11.23
   L-alanyl-L-aspartate + Water <=> L-alanine + L-aspartate  (cytosol)
   Genes: UM5_RS14845 or UM5_RS09095
   MetaNetX MNXR63966

2. Hydrolysis of L-alanyl-L-glutamine, EC 3.4.11.23
   L-alanyl-L-glutamine + Water <=> L-alanine + L-glutamine  (cytosol)
   Genes: UM5_RS14845 or UM5_RS09095
   MetaNetX MNXR63967

3. Hydrolysis of L-alanyl-L-glutamate, EC 3.4.11.23
   L-alanyl-L-glutamate + Water <=> L-alanine + L-glutamate  (cytosol)
   Genes: UM5_RS14845 or UM5_RS09095
   MetaNetX MNXR46338

4. Hydrolysis of L-alanylglycine, EC 3.4.11.23
   L-alanylglycine + Water <=> L-alanine + Glycine  (cytosol)
   Genes: UM5_RS14845 or UM5_RS09095
   MetaNetX MNXR63968

5. Hydrolysis of L-alanyl-L-histidine, EC 3.4.11.23
   L-alanyl-L-histidine + Water <=> L-alanine + L-histidine  (cytosol)
   Genes: UM5_RS14845 or UM5_RS09095
   MetaNetX MNXR63969

6. Hydrolysis of L-alanyl-L-leucine, EC 3.4.11.23
   L-alanyl-L-leucine + Water <=> L-alanine + L-leucine  (cytosol)
   Genes: UM5_RS14845 or UM5_RS09095
   MetaNetX MNXR14387

7. Hydrolysis of L-alanyl-L-threonine, EC 3.4.11.23
   L-alanyl-L-threonine + Water <=> L-alanine + L-threonine  (cytosol)
   Genes: UM5_RS14845 or UM5_RS09095
   MetaNetX MNXR80879

8. Hydrolysis of L-methionyl-L-alanine, EC 3.4.11.23
   Water + L-methionyl-L-alanine <=> L-alanine + L-methionine  (cytosol)
   Genes: UM5_RS14845 or UM5_RS09095
   MetaNetX MNXR80876

9. Hydrolysis of Glycyl-L-methionine, EC 3.4.11.23
   Glycyl-L-methionine + Water <=> Glycine + L-methionine  (cytosol)
   Genes: UM5_RS14845 or UM5_RS09095
   MetaNetX MNXR63965

10. Hydrolysis of Glycyl-L-asparagine, EC 3.4.11.23
   Glycyl-L-asparagine + Water <=> L-asparagine + Glycine  (cytosol)
   Genes: UM5_RS14845 or UM5_RS09095
   MetaNetX MNXR63971

11. Hydrolysis of Glycyl-L-aspartate, EC 3.4.11.23
   Glycyl-L-aspartate + Water <=> L-aspartate + Glycine  (cytosol)
   Genes: UM5_RS14845 or UM5_RS09095
   MetaNetX MNXR63975

12. Hydrolysis of Glycyl-L-glutamine, EC 3.4.11.23
   Glycyl-L-glutamine + Water <=> L-glutamine + Glycine  (cytosol)
   Genes: UM5_RS14845 or UM5_RS09095
   MetaNetX MNXR63972

13. Hydrolysis of Glycyl-L-glutamate, EC 3.4.11.23
   Glycyl-L-glutamate + Water <=> L-glutamate + Glycine  (cytosol)
   Genes: UM5_RS14845 or UM5_RS09095
   MetaNetX MNXR63973

14. Hydrolysis of Glycylleucine, EC 3.4.11.2
   Glycylleucine + Water <=> Glycine + L-leucine  (cytosol)
   Genes: UM5_RS14845 or UM5_RS09095
   MetaNetX MNXR100349

15. Hydrolysis of Glycylphenylalanine, EC 3.4.11.2
   Glycylphenylalanine + Water <=> Glycine + L-phenylalanine  (cytosol)
   Genes: UM5_RS14845 or UM5_RS09095
   MetaNetX MNXR100357

16. Hydrolysis of Prolylglycine, EC 3.4.13.18
   Glycylproline + Water <=> Glycine + L-proline  (cytosol)
   Genes: UM5_RS14845 or UM5_RS09095
   MetaNetX MNXR100360

17. Hydrolysis of Glycyl-L-tyrosine, EC 3.4.11.23
   Glycyl-L-tyrosine + Water <=> Glycine + L-tyrosine  (cytosol)
   Genes: UM5_RS14845 or UM5_RS09095
   MetaNetX MNXR29607

18. Gly-Cys aminopeptidase
   Gly-Cys + Water => L-cysteine + Glycine  (cytosol)
   Genes: UM5_RS14845 or UM5_RS09095
   MetaNetX MNXR29604

Subsystem: Peptide metabolism